One subsystem of AGORA2 Salmonella enterica subsp enterica serovar Typhimurium str U288, a genome-scale metabolic model of Salmonella enterica subsp enterica serovar Typhimurium str U288, version 2.01: 4 reactions and 2 genes.

1. Coniferyl aldehyde:NADP oxidoreductase
   Coniferaldehyde + H2O + NADP+ <=> Ferulate + 2 H+ + NADPH  (cytosol)
   Genes: STU288_RS05350 or WP_000173208.1

2. Coniferyl aldehyde:NAD oxidoreductase
   Coniferaldehyde + H2O + NAD+ <=> Ferulate + 2 H+ + NADH  (cytosol)
   Genes: WP_000173208.1 or STU288_RS05350

3. sinapoyl aldehyde:NADP oxidoreductase
   H2O + NADP+ + Sinapaldehyde <=> 2 H+ + NADPH + Sinapate  (cytosol)
   Genes: WP_000173208.1 or STU288_RS05350

4. sinapoyl aldehyde:NAD oxidoreductase
   H2O + NAD+ + Sinapaldehyde <=> 2 H+ + NADH + Sinapate  (cytosol)
   Genes: WP_000173208.1 or STU288_RS05350

Genes: STU288_RS05350, WP_000173208.1

Subsystem: Phenylpropanoid biosynthesis